Transport in an organism or community that the file does not name
Subsystem of 168 (SBRG/bigg_models), a genome-scale metabolic model of an organism or community that the file does not name. It holds 22 reactions and 15 genes.

reaction | equation | compartment | EC | gene rule | PMID
Octadecenoate transport via proton symport | octadecenoate (n-C18:1) [periplasm] + H+ [periplasm] -> H+ [cytosol] + octadecenoate (n-C18:1) [cytosol] | several | - | UTI89_C2630 | -
GLYBt6pp | Glycine betaine [periplasm] + H+ [periplasm] <-> H+ [cytosol] + Glycine betaine [cytosol] | several | - | UTI89_C4705 | -
Hexadecanoate transport via proton symport | Hexadecanoate (n-C16:0) [periplasm] + H+ [periplasm] -> H+ [cytosol] + Hexadecanoate (n-C16:0) [cytosol] | several | - | UTI89_C2629 | -
1-deoxy-d-xyluose transport | 1-deoxy-D-xylulose [extracellular] <-> 1-deoxy-D-xylulose [periplasm] | several | - | UTI89_C0282 or UTI89_C1618 or UTI89_C2497 | -
Chitobiose transport via PTS | Phosphoenolpyruvate [cytosol] + Chitobiose [periplasm] -> Pyruvate [cytosol] + chitobiose-6-phosphate [cytosol] | several | - | UTI89_C1929 and UTI89_C1931 and UTI89_C1930 and UTI89_C2749 and UTI89_C2750 | - Closed in the default model.
Nicotinamide riboside transport | N-Ribosylnicotinamide [periplasm] -> N-Ribosylnicotinamide [cytosol] | several | - | UTI89_C0748 | -
Octadecanoate transport via proton symport | H+ [periplasm] + octadecanoate (n-C18:0) [periplasm] -> octadecanoate (n-C18:0) [cytosol] + H+ [cytosol] | several | - | UTI89_C2630 | -
L-gulonate transport | L-gulonate [extracellular] <-> L-gulonate [periplasm] | several | - | UTI89_C0282 or UTI89_C1618 or UTI89_C2497 | -
Tetradecanoate transport via proton symport | tetradecanoate (n-C14:0) [periplasm] + H+ [periplasm] -> tetradecanoate (n-C14:0) [cytosol] + H+ [cytosol] | several | - | UTI89_C2632 | -
Dodecanoate transport via proton symport | H+ [periplasm] + Dodecanoate (n-C12:0) [periplasm] -> Dodecanoate (n-C12:0) [cytosol] + H+ [cytosol] | several | - | UTI89_C2632 | -
Myo-inositol transport | H+ [periplasm] + myo-Inositol [periplasm] -> myo-Inositol [cytosol] + H+ [cytosol] | several | - | - | -
INSTt2r | myo-Inositol [extracellular] + H+ [extracellular] <-> H+ [cytosol] + myo-Inositol [cytosol] | several | - | - | -
Tricarballylate transport into periplasm | tricarballylate [extracellular] -> tricarballylate [periplasm] | several | - | - | -
L-leucine transport in via sodium symport | Sodium [periplasm] + L-Leucine [periplasm] <-> Sodium [cytosol] + L-Leucine [cytosol] | several | - | UTI89_C0423 | -
4-hydroxy-L-threonine transport | 4-Hydroxy-L-threonine [extracellular] <-> 4-Hydroxy-L-threonine [periplasm] | several | - | UTI89_C0282 or UTI89_C1618 or UTI89_C2497 | -
Cyanate transport via proton symport (periplasm) | Cyanate [periplasm] + H+ [periplasm] -> Cyanate [cytosol] + H+ [cytosol] | several | - | - | -
S-methylmethionine permease (periplasm) | S-Methyl-L-methionine [periplasm] + H+ [periplasm] -> H+ [cytosol] + S-Methyl-L-methionine [cytosol] | several | - | - | -
2-O-alpha-mannosyl-D-glycerate transport via PEP:Pyr PTS (periplasm) | Phosphoenolpyruvate [cytosol] + 2(alpha-D-Mannosyl)-D-glycerate [periplasm] -> Pyruvate [cytosol] + 2(alpha-D-Mannosyl-6-phosphate)-D-glycerate [cytosol] | several | - | - | -
Psicoselysine transport via proton symport (periplasm) | H+ [periplasm] + psicoselysine [periplasm] -> H+ [cytosol] + psicoselysine [cytosol] | several | - | - | -
Indole transport via proton symport, irreversible (periplasm) | H+ [cytosol] + Indole [cytosol] -> H+ [periplasm] + Indole [periplasm] | several | - | UTI89_C0490 | -
3-(3-hydroxyphenyl)propionate transport via proton symport, reversible (periplasm) | H+ [periplasm] + 3-(3-hydroxy-phenyl)propionate [periplasm] <-> H+ [cytosol] + 3-(3-hydroxy-phenyl)propionate [cytosol] | several | - | - | -
3-hydroxycinnamic acid transport via proton symport, reversible (periplasm) | 3-hydroxycinnamic acid [periplasm] + H+ [periplasm] <-> H+ [cytosol] + 3-hydroxycinnamic acid [cytosol] | several | - | - | -